AGORA2 Escherichia coli HM65: Drug metabolism (part 1 of 2)
Organism: Escherichia coli HM65
182 reactions and 4 genes.

1. 1-hydroxy S-ibuprofen beta-glucuronidase (1HIBUP_S_GLCAASE)
   1-hydroxy S-ibuprofen-glucuronide + Water -> 1-hydroxy S-ibuprofen + D-glucuronate + proton  (cytosol)
   Genes: 1308983.3.127_56.peg

2. 1-OH-midazolam-glucuronide beta-glucuronidase (1HMDGLUC_GLCAASE)
   1-OH-midazolam-glucuronide + Water -> 1-OH-midazolam + D-glucuronate  (cytosol)
   Genes: 1308983.3.127_56.peg

3. 2-hydroxy-atorvastatin-acyl-glucuronide beta-glucuronidase (2HATVACIDGLUC_GLCAASE)
   2-hydroxy-atorvastatin-acyl-glucuronide + Water -> 2-hydroxy-atorvastatin-acid / ortho-hydroxy-atorvastatin acid + D-glucuronate + proton  (cytosol)
   Genes: 1308983.3.127_56.peg

4. 2-hydroxy-atorvastatin-lactone-glucuronide beta-glucuronidase (2HATVLACGLUC_GLCAASE)
   2-hydroxy-atorvastatin-lactone-glucuronide + Water -> 2-hydroxy-atorvastatin-lactone / ortho-hydroxy-atorvastatin lactone + D-glucuronate  (cytosol)
   Genes: 1308983.3.127_56.peg

5. 2-hydroxy-S-ibuprofen beta-glucuronidase (2HIBUP_S_GLCAASE)
   2-hydroxy S-ibuprofen-glucuronide + Water -> 2-hydroxy-S-ibuprofen + D-glucuronate + proton  (cytosol)
   Genes: 1308983.3.127_56.peg

6. 2-Hydroxy Carbamazepine Glucuronide beta-glucuronidase (2OH_CBZ_GLC_GLCAASE)
   2-Hydroxy Carbamazepine Glucuronide + Water -> 2-Hydroxycarbamazepine + D-glucuronate  (cytosol)
   Genes: 1308983.3.127_56.peg

7. 2-Hydroxymetronidazole Glucuronide beta-glucuronidase (2OH_MTZ_GLC_GLCAASE)
   2-Hydroxymetronidazole Glucuronide + Water -> 2-Hydroxymetronidazole + D-glucuronate  (cytosol)
   Genes: 1308983.3.127_56.peg

8. 3-hydroxy S-ibuprofen beta-glucuronidase (3HIBUP_S_GLCAASE)
   3-hydroxy S-ibuprofen-glucuronide + Water -> 3-hydroxy S-ibuprofen + D-glucuronate + proton  (cytosol)
   Genes: 1308983.3.127_56.peg

9. 3-Hydroxy Carbamazepine Glucuronide beta-glucuronidase (3OH_CBZ_GLC_GLCAASE)
   3-Hydroxy Carbamazepine Glucuronide + Water -> 3-Hydroxycarbamazepine + D-glucuronate  (cytosol)
   Genes: 1308983.3.127_56.peg

10. 3-Hydroxydesloratadine Glucuronide beta-glucuronidase (3OH_DLOR_GLC_GLCAASE)
   3-Hydroxydesloratadine Glucuronide + Water -> 3-Hydroxydesloratadine + D-glucuronate  (cytosol)
   Genes: 1308983.3.127_56.peg

11. 3-Hydroxy N-Desethylamiodarone Glucuronide (3-Hydroxy_MDEA_Glc) (M15) beta-glucuronidase (3OH_MDEA_GLC_GLCAASE)
   3-Hydroxy N-Desethylamiodarone Glucuronide (3-Hydroxy_MDEA_Glc) (M15) + Water -> 3-Hydroxy N-Desethylamiodarone (3-Hydroxy_MDEA) (M8) + D-glucuronate  (cytosol)
   Genes: 1308983.3.127_56.peg

12. 3-Hydroxymorphinan O-Glucuronide beta-glucuronidase (3OH_MXN_GLC_GLCAASE)
   3-Hydroxymorphinan O-Glucuronide + Water -> 3-Hydroxymorphinan + D-glucuronate  (cytosol)
   Genes: 1308983.3.127_56.peg

13. 4-Dehydroxytempol 1-O-Glucuronide beta-glucuronidase (4DH_TPNO_1GLC_GLCAASE)
   4-Dehydroxytempol 1-O-Glucuronide + Water -> 4-Dehydroxytempol + D-glucuronate + proton  (cytosol)
   Genes: 1308983.3.127_56.peg

14. 4-OH-midazolam-glucuronide beta-glucuronidase (4HMDGLUC_GLCAASE)
   4-OH-midazolam-glucuronide + Water -> 4-OH-midazolam + D-glucuronate  (cytosol)
   Genes: 1308983.3.127_56.peg

15. 4-Hydroxydiclofenac Glucuronide beta-glucuronidase (4OH_DCF_GLC_GLCAASE)
   4-Hydroxydiclofenac Glucuronide + Water -> 4-Hydroxydiclofenac + D-glucuronate + proton  (cytosol)
   Genes: 1308983.3.127_56.peg

16. 4-Hydroxybenzyl Ketoprofen Glucuronide beta-glucuronidase (4OH_KP_GLC_GLCAASE)
   4-Hydroxybenzyl Ketoprofen Glucuronide + Water -> 4-Hydroxybenzyl Ketoprofen + D-glucuronate + proton  (cytosol)
   Genes: 1308983.3.127_56.peg

17. 4-Hydroxy Levamisole Glucuronide beta-glucuronidase (4OH_LEVOLE_GLC_GLCAASE)
   4-Hydroxy Levamisole Glucuronide + Water -> 4-Hydroxy Levamisole (M1) + D-glucuronate  (cytosol)
   Genes: 1308983.3.127_56.peg

18. 4-Hydroxymethamphetamine Glucuronide beta-glucuronidase (4OH_METH_GLC_GLCAASE)
   4-Hydroxymethamphetamine Glucuronide + Water -> 4-Hydroxymethamphetamine + D-glucuronate + proton  (cytosol)
   Genes: 1308983.3.127_56.peg

19. 4-Hydroxypropranolol Glucuronide beta-glucuronidase (4OH_PROPL_GLC_GLCAASE)
   4-Hydroxypropranolol Glucuronide + Water -> 4-Hydroxypropanolol + D-glucuronate  (cytosol)
   Genes: 1308983.3.127_56.peg

20. 4-Hydroxy Triazolam Glucuronide beta-glucuronidase (4OH_TRZ_GLC_GLCAASE)
   4-Hydroxy Triazolam Glucuronide + Water -> 4-Hydroxytriazolam + D-glucuronate  (cytosol)
   Genes: 1308983.3.127_56.peg

21. 4-Hydroxyvoriconazole Glucuronide beta-glucuronidase (4OH_VCZ_GLC_GLCAASE)
   4-Hydroxyvoriconazole Glucuronide + Water -> 4-Hydroxyvoriconazole + D-glucuronate + proton  (cytosol)
   Genes: 1308983.3.127_56.peg

22. Dihydrouracil Dehydrogenase (NADP) (5,6-dihydro-fluorouracil) (56DFURADH)
   5,6-Dihydro-5-fluorouracil + Nicotinamide adenine dinucleotide phosphate <-> 5-Fluorouracil + proton + Nicotinamide adenine dinucleotide phosphate - reduced  (cytosol)
   Genes: 1308983.3.1435_36.peg

23. 5-hydroxy-fluvastatin-glucuronide beta-glucuronidase (5OHFVSGLU_GLCAASE)
   5-hydroxy-fluvastatin-glucuronide + Water -> 5-hydroxy-fluvastatin + D-glucuronate  (cytosol)
   Genes: 1308983.3.127_56.peg

24. 5-Hydroxy-Sulfapyridine-O-Glucuronide beta-glucuronidase (5OH_SULFP_GLC_GLCAASE)
   5-Hydroxy-Sulfapyridine-O-Glucuronide + Water -> 5-Hydroxy-Sulfapyridine + D-glucuronate + proton  (cytosol)
   Genes: 1308983.3.127_56.peg

25. 6-beta-OH-gliclazide-glucuronide beta-glucuronidase (6BHGLZGLC_GLCAASE)
   6-beta-OH-gliclazide-glucuronide + Water -> 6-beta-OH-gliclazide + D-glucuronate  (cytosol)
   Genes: 1308983.3.127_56.peg

26. 6-hydroxy-fluvastatin-glucuronide beta-glucuronidase (6OHFVSGLU_GLCAASE)
   6-hydroxy-fluvastatin-glucuronide + Water -> 6-hydroxy-fluvastatin + D-glucuronate  (cytosol)
   Genes: 1308983.3.127_56.peg

27. 7-beta-OH-gliclazide beta-glucuronidase (7BHGLZ_GLCAASE)
   7-beta-OH-gliclazide-glucuronide + Water -> 7-beta-OH-gliclazide + D-glucuronate  (cytosol)
   Genes: 1308983.3.127_56.peg

28. 7-hydroxy-Efavirenz Glucuronide beta-glucuronidase (7OH_EFV_GLC_GLCAASE)
   7-hydroxy-Efavirenz Glucuronide + Water -> 7-hydroxy-Efavirenz + D-glucuronate + proton  (cytosol)
   Genes: 1308983.3.127_56.peg

29. 8 14-Dihydroxyefavirenz Glucuronide beta-glucuronidase (814DIOH_EFV_GLC_GLCAASE)
   8,14-Dihydroxyefavirenz Glucuronide + Water -> 8,14-Dihydroxyefavirenz + D-glucuronate + proton  (cytosol)
   Genes: 1308983.3.127_56.peg

30. 8-hydroxy-Efavirenz Glucuronide beta-glucuronidase (8OH_EFV_GLC_GLCAASE)
   8-hydroxy-Efavirenz Glucuronide + Water -> 8-hydroxy-Efavirenz + D-glucuronate + proton  (cytosol)
   Genes: 1308983.3.127_56.peg

31. 5-aminosalicylic acid acetylation (AC5ASAc)
   5-Aminosalicylic Acid (Mesalamine) + Acetyl-CoA -> N-Acetyl-5-Aminosalicylic Acid + Coenzyme A  (cytosol)
   Genes: 1308983.3.4596_48.peg

32. Acetaminophen glucuronide beta-glucuronidase (ACMPGLU_GLCAASE)
   Acetaminophen glucuronide + Water -> acetaminophen/ paracetamol + D-glucuronate  (cytosol)
   Genes: 1308983.3.127_56.peg

33. Acetaminophen Glucuronide beta-glucuronidase (ACMP_GLC_GLCAASE)
   Acetaminophen Glucuronide + Water -> acetaminophen/ paracetamol + D-glucuronate  (cytosol)
   Genes: 1308983.3.127_56.peg

34. Acetyl 4-Aminobenzoylglycine Glucuronide beta-glucuronidase (AC_AMN_B_GLY_GLC_GLCAASE)
   Acetyl 4-Aminobenzoylglycine Glucuronide + Water -> Acetyl 4-Aminobenzoylglycine + D-glucuronate  (cytosol)
   Genes: 1308983.3.127_56.peg

35. Glycerone Phosphate Phosphohydrolase (Fostamatinib), periplasmatic (ALKP_R788epp)
   O2 [periplasm] + R788 (Fostamatinib) [periplasm] -> Carbon dioxide [periplasm] + proton [cytosol] + hydrogenphosphate [cytosol] + R406 [periplasm]

36. 4-Hydroxyalprazolam Glucuronide beta-glucuronidase (ALPZ_4OH_GLC_GLCAASE)
   4-Hydroxyalprazolam Glucuronide + Water -> 4-Hydroxyalprazolam + D-glucuronate  (cytosol)
   Genes: 1308983.3.127_56.peg

37. Alpha-Hydroxyalprazolam Glucuronide beta-glucuronidase (ALPZ_AOH_GLC_GLCAASE)
   Alpha-Hydroxyalprazolam Glucuronide + Water -> Alpha-Hydroxyalprazolam + D-glucuronate  (cytosol)
   Genes: 1308983.3.127_56.peg

38. Desmethylalfentanil Glucuronide (AM14 Glucuronide) beta-glucuronidase (AM14_GLC_GLCAASE)
   Desmethylalfentanil Glucuronide (AM14 Glucuronide) + Water -> Desmethylalfentanil (AM14) + D-glucuronate + proton  (cytosol)
   Genes: 1308983.3.127_56.peg

39. AM1c-glucuronide (cyclosporine) beta-glucuronidase (AM1CGLC_GLCAASE)
   AM1c-glucuronide (cyclosporine) + Water -> AM1c (cyclosporine) + D-glucuronate  (cytosol)
   Genes: 1308983.3.127_56.peg

40. N-(4-Hydroxyphenyl)Propanamide Glucuronide (AM5 Glucuronide) beta-glucuronidase (AM5_GLC_GLCAASE)
   N-(4-Hydroxyphenyl)Propanamide Glucuronide (AM5 Glucuronide) + Water -> N-(4-Hydroxyphenyl)Propanamide (AM5) + D-glucuronate + proton  (cytosol)
   Genes: 1308983.3.127_56.peg

41. Desmethylnoralfentanil Glucuronide (AM6 Glucuronide) beta-glucuronidase (AM6_GLC_GLCAASE)
   Desmethylnoralfentanil Glucuronide (AM6 Glucuronide) + Water -> Desmethylnoralfentanil (AM6) + D-glucuronate + proton  (cytosol)
   Genes: 1308983.3.127_56.peg

42. Carboxylamiodarone Glucuronide (M19) beta-glucuronidase (AMIO_C_GLC_GLCAASE)
   Carboxylamiodarone Glucuronide (M19) + Water -> Carboxylamiodarone (M12) + D-glucuronate + proton  (cytosol)
   Genes: 1308983.3.127_56.peg

43. Amiodarone Glucuronide (M16) beta-glucuronidase (AMIO_GLC_GLCAASE)
   Amiodarone Glucuronide (M16) + Water -> Amiodarone + D-glucuronate + proton  (cytosol)
   Genes: 1308983.3.127_56.peg

44. Amantadine M6 Glucuronide beta-glucuronidase (AMNTD_M6_GLC_GLCAASE)
   Amantadine M6 Glucuronide + Water -> Oxidation Product Of M3 M6 + D-glucuronate  (cytosol)
   Genes: 1308983.3.127_56.peg

45. 4-Aminobenzoylglycine Glucuronide beta-glucuronidase (AMN_B_GLY_GLC_GLCAASE)
   4-Aminobenzoylglycine Glucuronide + Water -> 4-Aminobenzoylglycine + D-glucuronate  (cytosol)
   Genes: 1308983.3.127_56.peg

46. atorvastatin-acyl-glucuronide / G2 beta-glucuronidase (ATVACYLGLUC_GLCAASE)
   atorvastatin-acyl-glucuronide / G2 -> atorvastatin-lactone + D-glucuronate  (cytosol)
   Genes: 1308983.3.127_56.peg

47. atorvastatin-ether-glucuronide -G1 beta-glucuronidase (ATVETHGLUC_GLCAASE)
   atorvastatin-ether-glucuronide -G1 + 2 Water -> atorvastatin-acid + 2 D-glucuronate  (cytosol)
   Genes: 1308983.3.127_56.peg

48. atorvastatin-lactone-ether-glucuronide / G3 beta-glucuronidase (ATVLACGLUC_GLCAASE)
   atorvastatin-lactone-ether-glucuronide / G3 + Water -> atorvastatin-lactone + D-glucuronate  (cytosol)
   Genes: 1308983.3.127_56.peg

49. Bis-(P-Hydroxy-Phenyl)-Pyridyl-2-Methane Glucuronide beta-glucuronidase (BHPM_GLC_GLCAASE)
   Bis-(P-Hydroxy-Phenyl)-Pyridyl-2-Methane Glucuronide + Water -> (Bis-(P-Hydroxyphenyl)-Pyridyl-2-Methane + D-glucuronate + proton  (cytosol)
   Genes: 1308983.3.127_56.peg

50. BILR M10 beta-glucuronidase (BILR_M10_GLCAASE)
   BILR M10 + Water -> BILR 355 + D-glucuronate + proton  (cytosol)
   Genes: 1308983.3.127_56.peg

51. BILR M12 beta-glucuronidase (BILR_M12_GLCAASE)
   BILR M12 + Water -> BILR M7 + D-glucuronate + proton  (cytosol)
   Genes: 1308983.3.127_56.peg

52. BILR M15 beta-glucuronidase (BILR_M15_GLCAASE)
   BILR M15 + Water -> BILR M14 + D-glucuronate + proton  (cytosol)
   Genes: 1308983.3.127_56.peg

53. BILR M16 beta-glucuronidase (BILR_M16_GLCAASE)
   BILR M16 + Water -> BILR 355 + D-glucuronate + proton  (cytosol)
   Genes: 1308983.3.127_56.peg

54. Bosentan Glucuronide beta-glucuronidase (BSN_GLC_GLCAASE)
   Bosentan Glucuronide + Water -> Bosentan + D-glucuronate + proton  (cytosol)
   Genes: 1308983.3.127_56.peg

55. Benzoic Acid Glucuronide beta-glucuronidase (BZ_GLC_GLCAASE)
   Benzoic Acid Glucuronide + Water -> benzoate + D-glucuronate + proton  (cytosol)
   Genes: 1308983.3.127_56.peg

56. Chloramphenicol Microbiota nitroreduction, periplasmatic (CAP_NRepp)
   Chloramphenicol [periplasm] + proton [cytosol] + Nicotinamide adenine dinucleotide phosphate - reduced [cytosol] <-> Water [cytosol] + Nicotinamide adenine dinucleotide phosphate [cytosol] + Nitrosochloramphenicol [periplasm]

57. S-carboxy ibuprofen beta-glucuronidase (CARIBUP_S_GLCAASE)
   S-carboxy ibuprofen glucuronide + Water -> S-carboxy ibuprofen + D-glucuronate + proton  (cytosol)
   Genes: 1308983.3.127_56.peg

58. Carbamazepine Glucuronide beta-glucuronidase (CBZ_GLC_GLCAASE)
   Carbamazepine Glucuronide + Water -> Carbamazepine + D-glucuronate  (cytosol)
   Genes: 1308983.3.127_56.peg

59. CD6168 Glucuronide beta-glucuronidase (CD6168_GLC_GLCAASE)
   CD6168 Glucuronide + Water -> CD6168 + D-glucuronate + 2 proton  (cytosol)
   Genes: 1308983.3.127_56.peg

60. Chloramphenicol 3-Glucuronide beta-glucuronidase (CHLPHNCL_GLC_GLCAASE)
   Chloramphenicol 3-Glucuronide + Water -> Chloramphenicol + D-glucuronate  (cytosol)
   Genes: 1308983.3.127_56.peg

61. Carboxycelecoxib Glucuronide beta-glucuronidase (CLCXB_C_GLC_GLCAASE)
   Carboxycelecoxib Glucuronide + Water -> Carboxycelecoxib + D-glucuronate + proton  (cytosol)
   Genes: 1308983.3.127_56.peg

62. Celecoxib Glucuronide beta-glucuronidase (CLCXB_GLC_GLCAASE)
   Celecoxib Glucuronide + Water -> Celecoxib + D-glucuronate  (cytosol)
   Genes: 1308983.3.127_56.peg

63. Clopidogrel Acyl-Beta-D-Glucuronide beta-glucuronidase (CLOBI_GLC_GLCAASE)
   Clopidogrel Acyl-Beta-D-Glucuronide + Water -> Clopidogrel Carboxylic Acid + D-glucuronate  (cytosol)
   Genes: 1308983.3.127_56.peg

64. cerivastatin-M1-glucuronide beta-glucuronidase (CVM1GLUC_GLCAASE)
   cerivastatin-M1-glucuronide + Water -> cerivastatin-M1 + D-glucuronate  (cytosol)
   Genes: 1308983.3.127_56.peg

65. cerivastatin-M23-glucuronide beta-glucuronidase (CVM23GLUC_GLCAASE)
   cerivastatin-M23-glucuronide + Water -> cerivastatin-M23 + D-glucuronate  (cytosol)
   Genes: 1308983.3.127_56.peg

66. Clonazepam Microbiota nitroreduction, periplasmatic (CZP_NRepp)
   Clonazepam [periplasm] + 3 proton [cytosol] + 3 Nicotinamide adenine dinucleotide phosphate - reduced [cytosol] <-> 7-Aminoclonazepam [periplasm] + 2 Water [cytosol] + 3 Nicotinamide adenine dinucleotide phosphate [cytosol]

67. Deaminated Amiodarone Glucuronide (M14) beta-glucuronidase (DAA_GLC_GLCAASE)
   Deaminated Amiodarone Glucuronide (M14) + Water -> Deaminated Amiodarone (M5) + D-glucuronate  (cytosol)
   Genes: 1308983.3.127_56.peg

68. Diclofenac Acyl Glucuronide beta-glucuronidase (DCF_GLC_GLCAASE)
   Diclofenac Acyl Glucuronide + Water -> Diclofenac + D-glucuronate + proton  (cytosol)
   Genes: 1308983.3.127_56.peg

69. Di-N-Desethylamiodarone Glucuronide Conjugate (DDEA_Glc) beta-glucuronidase (DDEA_GLC_GLCAASE)
   Di-N-Desethylamiodarone Glucuronide Conjugate (DDEA_Glc) + Water -> Di-N-Desethylamiodarone (DDEA) + D-glucuronate  (cytosol)
   Genes: 1308983.3.127_56.peg

70. Desmethylastemozole Glucuronide beta-glucuronidase (DES_ASTZL_GLC_GLCAASE)
   Desmethylastemozole Glucuronide + Water -> Desmethylastemizole + D-glucuronate  (cytosol)
   Genes: 1308983.3.127_56.peg

71. Digoxin 16-Glucuronide beta-glucuronidase (DIGOXIN_GLC_GLCAASE)
   Digoxin 16-Glucuronide + Water -> Digoxin + D-glucuronate + proton  (cytosol)
   Genes: 1308983.3.127_56.peg

72. Deleobuvir Glucuronide beta-glucuronidase (DLB_GLC_GLCAASE)
   Deleobuvir Glucuronide + Water -> Deleobuvir + D-glucuronate + 2 proton  (cytosol)
   Genes: 1308983.3.127_56.peg

73. Donepezil Metabolite M11 beta-glucuronidase (DNPZ_M11_GLCAASE)
   Donepezil Metabolite M11 + Water -> 6-O-Desmethyldonepezil + D-glucuronate  (cytosol)
   Genes: 1308983.3.127_56.peg

74. Donepezil Metabolite M12 beta-glucuronidase (DNPZ_M12_GLCAASE)
   Donepezil Metabolite M12 + Water -> 5-O-Desmethyl Donepezil + D-glucuronate  (cytosol)
   Genes: 1308983.3.127_56.peg

75. Donepezil Metabolite M13 beta-glucuronidase (DNPZ_M13_GLCAASE)
   Donepezil Metabolite M13 + Water -> Donepezil Metabolite M9 + D-glucuronate  (cytosol)
   Genes: 1308983.3.127_56.peg

76. Donepezil Metabolite M14 beta-glucuronidase (DNPZ_M14_GLCAASE)
   Donepezil Metabolite M14 + Water -> Donepezil Metabolite M9 + D-glucuronate  (cytosol)
   Genes: 1308983.3.127_56.peg

77. Etravarine Dihydroxylated Glucuronide beta-glucuronidase (DOH_ETR_GLC_GLCAASE)
   Etravarine Dihydroxylated Glucuronide + Water -> Etravarine Dihydroxylated (M4, M5, M6) + D-glucuronate + proton  (cytosol)
   Genes: 1308983.3.127_56.peg

78. Dihydroxyvoriconazole Glucuronide beta-glucuronidase (DOH_VCZ_GLC_GLCAASE)
   Dihydroxyvoriconazole Glucuronide + Water -> Dihydroxyvoriconazole + D-glucuronate + proton  (cytosol)
   Genes: 1308983.3.127_56.peg

79. Dextrorphan O-Glucuronide beta-glucuronidase (DXO_GLC_GLCAASE)
   Dextrorphan O-Glucuronide + Water -> Dextrorphan + D-glucuronate + proton  (cytosol)
   Genes: 1308983.3.127_56.peg

80. Efavirenz Glucuronide beta-glucuronidase (EFV_GLC_GLCAASE)
   Efavirenz Glucuronide + Water -> Efavirenz + D-glucuronate + proton  (cytosol)
   Genes: 1308983.3.127_56.peg

81. Eltrombopag Glucuronide (M2) beta-glucuronidase (ELTR_GLC_GLCAASE)
   Eltrombopag Glucuronide (M2) + Water -> Eltrombopag + D-glucuronate + proton  (cytosol)
   Genes: 1308983.3.127_56.peg

82. Eltrombopag M4 (Glucuronide Conjugate) beta-glucuronidase (ELTR_M4_GLCAASE)
   Eltrombopag M4 (Glucuronide Conjugate) + Water -> D-glucuronate + proton + Sb_Y (Intermediate Of M4)  (cytosol)
   Genes: 1308983.3.127_56.peg

83. Estradiol-17-glucuronide beta-glucuronidase (ESTRADIOLGLC_GLCAASE)
   17beta-estradiol 3-glucosiduronic acid + Water -> Estradiol c + D-glucuronate + proton  (cytosol)
   Genes: 1308983.3.127_56.peg

84. Estriol-16-glucuronide beta-glucuronidase (ESTRIOLGLC_GLCAASE)
   16-Glucuronide-estriol + Water -> Estriol c + D-glucuronate + proton  (cytosol)
   Genes: 1308983.3.127_56.peg

85. Estrone-3-glucuronide beta-glucuronidase (ESTRONEGLC_GLCAASE)
   estrone 3-glucosiduronic acid + Water -> Estrone cytosol + D-glucuronate + proton  (cytosol)
   Genes: 1308983.3.127_56.peg

86. Ezetimibe Glucuronide beta-glucuronidase (EZTMB_GLC_GLCAASE)
   Ezetimibe Glucuronide + Water -> Ezetimibe + D-glucuronate  (cytosol)
   Genes: 1308983.3.127_56.peg

87. Cytosine Deaminase (5-Fluorocytosine) (FCSND)
   5-Fluorocytosine + Water + proton -> 5-Fluorouracil + Ammonium  (cytosol)
   Genes: 1308983.3.4285.peg

88. Cytosine Deaminase (5-Fluorocytosine), periplasmatic (FCSNDepp)
   5-Fluorocytosine + Water + proton -> 5-Fluorouracil + Ammonium  (periplasm)

89. fluvstatin-glucuronide beta-glucuronidase (FVSGLUC_GLCAASE)
   fluvstatin-glucuronide + Water -> fluvastatin + D-glucuronate  (cytosol)
   Genes: 1308983.3.127_56.peg

90. des-isopropyl-dihydro-fluvastatin-tetranor-glucuronide beta-glucuronidase (FVSTETGLU_GLCAASE)
   des-isopropyl-dihydro-fluvastatin-tetranor-glucuronide + Water -> des-isopropyl-dihydro-fluvastatin-tetranor + D-glucuronate  (cytosol)
   Genes: 1308983.3.127_56.peg

91. Galantamine Glucuronide beta-glucuronidase (GLTMN_GLC_GLCAASE)
   Galantamine Glucuronide + Water -> D-glucuronate + Galantamine  (cytosol)
   Genes: 1308983.3.127_56.peg

92. Gemfibrozil 1-O-Beta-Glucuronide beta-glucuronidase (GMFL_GLC_GLCAASE)
   Gemfibrozil 1-O-Beta-Glucuronide + Water -> D-glucuronate + Gemfibrozil + proton  (cytosol)
   Genes: 1308983.3.127_56.peg

93. M3 Glucuronide beta-glucuronidase (GMFL_MIII_GLC_GLCAASE)
   M3 Glucuronide + Water -> D-glucuronate + Gemfibrozil M3 (Benzoic Acid Metabolite) + proton  (cytosol)
   Genes: 1308983.3.127_56.peg